One subsystem of Generated by homology with MetaCyc database (JunGeng/Microbiota-D3), a genome-scale metabolic model of Mitsuokella multacida DSM 20544: 6 reactions and 6 genes.

- (S)-malate <=> fumarate + H2O in the system. fumarase;fumarate hydratase;fumarase C;fumarase A;fumarase B (EC 4.2.1.2), encoded by MITSMUL_RS07500. Rhea 12463; KEGG R01082.
- fumarate + MQH2 <=> Menaquinones + succinate in the system. fumarate reductase (EC 1.3.5.4), encoded by sdhB.
- acetyl-CoA + formate <=> CoA + pyruvate in the system. pyruvate formate-lyase;pyruvate formate lyase (EC 2.3.1.54), encoded by pflB. Rhea 11847; KEGG R00212.
- NADH + H+ + pyruvate => (R)-lactate + NAD+ in the system. D-lactate dehydrogenase (EC 1.1.1.28), encoded by MITSMUL_RS08750. Rhea 16371; KEGG R00704.
- ADP + phosphoenolpyruvate + H+ => ATP + pyruvate in the system. pyruvate kinase (EC 2.7.1.40), encoded by pyk. Rhea 18157; KEGG R00200.
- (S)-malate + NAD+ <=> NADH + oxaloacetate + H+ in the system. malate dehydrogenase;malate dehydrogenase (NAD-linked);malate dehydrogenase (NAD) (EC 1.1.1.37), encoded by MITSMUL_RS08905. Rhea 21435; KEGG R00342.

Subsystem: mixed acid fermentation